999415.3 (emmamglass/ProbioticsAndWomensHealth): genome-scale metabolic model of Eggerthia catenaformis OT 569 = DSM 20559
File 999415.3.sbml in the GitHub repository emmamglass/ProbioticsAndWomensHealth.

The model has 918 reactions, 998 metabolites and 594 genes. Metabolites by compartment: cytosol 949, extracellular 49.
The model file names no subsystems; reactions are grouped by the subsystem or pathway that their identifiers have in BiGG, VMH, KEGG or MetaCyc, so a group may be only a fragment of its pathway.

Subsystems (reactions, genes):
- Reactions with no subsystem: 100, 83
- Purine metabolism: 72, 67
- Pyrimidine metabolism: 61, 45
- Exchange and demand reactions: 50, 0
- Transport: 40, 0
- Fatty acid biosynthesis: 36, 17
- Glycolysis / Gluconeogenesis: 23, 46
- Cysteine and methionine metabolism: 23, 26
- Metabolism of xenobiotics by cytochrome P450: 20, 3
- Arginine and proline metabolism: 17, 17
- Amino sugar and nucleotide sugar metabolism: 17, 16
- Phenylalanine, tyrosine and tryptophan biosynthesis: 16, 15
- Fatty acid elongation: 15, 4
- Nicotinate and nicotinamide metabolism: 14, 15
- Pentose phosphate pathway: 14, 19
- Glycine, serine and threonine metabolism: 14, 19
- Galactose metabolism: 14, 17
- Porphyrin and chlorophyll metabolism: 13, 14
- Phenylalanine metabolism: 13, 14
- Terpenoid backbone biosynthesis: 13, 8
- Vitamin B6 metabolism: 12, 6
- One carbon pool by folate: 12, 7
- Glycerophospholipid metabolism: 12, 12
- Lysine biosynthesis: 12, 16
- Alanine, aspartate and glutamate metabolism: 12, 18
- Histidine metabolism: 11, 13
- Ubiquinone and other terpenoid-quinone biosynthesis: 11, 8
- Starch and sucrose metabolism: 11, 21
- Biosynthesis of unsaturated fatty acids: 11, 4
- Fructose and mannose metabolism: 10, 19
- Pantothenate and CoA biosynthesis: 10, 7
- Valine, leucine and isoleucine degradation: 10, 6
- Pyruvate metabolism: 8, 12
- Peptidoglycan biosynthesis: 8, 7
- Drug metabolism - other enzymes: 8, 7
- Citrate cycle (TCA cycle): 6, 5
- Folate biosynthesis: 6, 4
- Chlorocyclohexane and chlorobenzene degradation: 6, 2
- Thiamine metabolism: 5, 5
- Selenocompound metabolism: 5, 14
- Glyoxylate and dicarboxylate metabolism: 5, 6
- Tyrosine metabolism: 5, 3
- Riboflavin metabolism: 4, 23
- Glycerolipid metabolism: 4, 8
- Fatty Acid Degradation: 4, 6
- Tryptophan metabolism: 4, 4
- Aminobenzoate degradation: 4, 5
- Chloroalkane and chloroalkene degradation: 4, 5
- Drug metabolism - cytochrome P450: 4, 3
- Butanoate metabolism: 4, 3
- Glutathione metabolism: 4, 3
- Pentose and glucuronate interconversions: 3, 3
- Streptomycin biosynthesis: 3, 12
- Methane metabolism: 3, 7
- Propanoate metabolism: 3, 5
- D-Alanine metabolism: 3, 4
- Nitrogen metabolism: 3, 9
- Sulfur metabolism: 3, 2
- D-Glutamine and D-glutamate metabolism: 3, 3
- Benzoate degradation: 2, 9
- Biotin metabolism: 2, 1
- Taurine and hypotaurine metabolism: 2, 2
- Styrene degradation: 2, 2
- Limonene and pinene degradation: 2, 4
- Naphthalene degradation: 2, 3
- Phosphonate and phosphinate metabolism: 2, 2
- Cyanoamino acid metabolism: 2, 1
- Phenylpropanoid biosynthesis: 2, 2
- dTDP-3-acetamido-alpha-D-fucose biosynthesis: 2, 2
- Sphingolipid metabolism: 2, 3
- Butirosin and neomycin biosynthesis: 2, 2
- Carbon fixation in photosynthetic organisms: 2, 3
- Fluorobenzoate degradation: 2, 1
- Toluene degradation: 2, 1
- Arachidonic acid metabolism: 2, 1
- Ascorbate and aldarate metabolism: 2, 2
- Valine, leucine and isoleucine biosynthesis: 2, 1
- Aminoacyl-tRNA biosynthesis: 2, 1
- beta-Alanine metabolism: 2, 2
- Synthesis and degradation of ketone bodies: 2, 0
- mannosylfructose biosynthesis: 1, 1
- Inositol phosphate metabolism: 1, 3
- Geraniol degradation: 1, 1
- citrate lyase activation: 1, 1
- Caprolactam degradation: 1, 3
- Retinol metabolism: 1, 1
- molybdenum cofactor biosynthesis: 1, 4
- enterobacterial common antigen biosynthesis: 1, 1
- superpathway of (Kdo)2-lipid A biosynthesis: 1, 1
- superpathway of seleno-compound metabolism: 1, 1
- Glycosphingolipid biosynthesis - ganglio series: 1, 2
- N-Glycan biosynthesis: 1, 2
- Carbon fixation pathways in prokaryotes: 1, 1
- Steroid hormone biosynthesis: 1, 2
- glycerol degradation V: 1, 3
- Biosynthesis of ansamycins: 1, 2
- unsaturated, even numbered fatty acid beta-oxidation: 1, 1
- oleoresin monoterpene volatiles biosynthesis: 1, 0
- 4-aminophenol degradation: 1, 0
- L-methionine biosynthesis IV (archaea): 1, 0
- nitrate reduction V (assimilatory): 1, 0
- reductive TCA cycle I: 1, 0
- L-lysine biosynthesis I: 1, 0
- Bisphenol degradation: 1, 0
- nitrate reduction I (denitrification): 1, 0
- rubber biosynthesis: 1, 0
- poly(ribitol phosphate) wall teichoic acid biosynthesis I (B. subtilis): 1, 0
- mevalonate pathway II (archaea): 1, 0
- nitrite-dependent anaerobic methane oxidation: 1, 0
- Monoterpenoid biosynthesis: 1, 0
- iron reduction and absorption: 1, 0
- superpathway of fatty acid biosynthesis initiation (E. coli): 1, 0
- nitrogen fixation I (ferredoxin): 1, 0
- C4 photosynthetic carbon assimilation cycle, NAD-ME type: 1, 0
- hydrogen production I: 1, 0

Biomass reaction Biomass Reaction: 0.4 Protein biosynthesis + 0.15 RNA transcription + 0.05 DNA replication + 0.05 Lipid + 0.2 Cell Wall polymer + 0.2 Cofactor Pool + 20 H2O + 20 ATP => Biomass + 20 ADP + 20 Phosphate